One subsystem of Lactobacillus satsumensis DSM 16230 = JCM 12392 (Tjmoutinho/Lactobacillus), a genome-scale metabolic model of Liquorilactobacillus satsumensis DSM 16230 = JCM 12392: 3 reactions and 2 genes.
The model file names no subsystems; reactions are grouped by the subsystem or pathway that their identifiers have in BiGG, VMH, KEGG or MetaCyc, so a group may be only a fragment of its pathway.

reaction | equation | compartment | EC | gene rule | PMID
4-hydroxy-5-phenyltetrahydro-1,3-oxazin-2-one:NAD+ oxidoreductase | NAD + 4-Hydroxy-5-phenyltetrahydro-1,3-oxazin-2-one ⇌ NADH + H+ + 5-Phenyl-1,3-oxazinane-2,4-dione | cytosol | 1.1.1.1 | 1423801_._4_._peg_._1729 or 1423801_._4_._peg_._1960 | -
alcophosphamide:NAD+ oxidoreductase | NADH + H+ + Aldophosphamide ⇌ NAD + Alcophosphamide | cytosol | 1.1.1.1 | 1423801_._4_._peg_._1729 or 1423801_._4_._peg_._1960 | -
2-phenyl-1,3-propanediol monocarbamate:NAD+ oxidoreductase | NAD + 2-Phenyl-1,3-propanediol monocarbamate ⇌ NADH + H+ + 3-Carbamoyl-2-phenylpropionaldehyde | cytosol | 1.1.1.1 | 1423801_._4_._peg_._1729 or 1423801_._4_._peg_._1960 | -

Subsystem: Drug metabolism - cytochrome P450